One subsystem of blankName (saracardoso/Metabolic_Models), a genome-scale metabolic model of Homo sapiens: 62 reactions and 18 genes.

1. MAR03925, EC 1.5.1.34
   dihydrobiopterin + H+ + NADH => NAD+ + tetrahydrobiopterin  (cytosol)
   Genes: QDPR
   Evidence: PMID 7317032 Closed in the default model.

2. MAR04654, EC 1.5.1.3
   folate + NADH <=> dihydrofolate + NAD+  (cytosol)
   Genes: DHFR2 or DHFR
   Evidence: PMID 15153070, 1631094, 6882460

3. MAR04332, EC 1.5.1.3
   dihydrofolate + H+ + NADH <=> NAD+ + THF  (cytosol)
   Genes: DHFR2 or DHFR
   Evidence: PMID 15153070, 1631094, 6882460

4. MAR03972
   formaldehyde + THF => 5,10-methylene-THF + H2O  (cytosol) Closed in the default model.

5. MAR04442, EC 1.5.1.5
   5,10-methenyl-THF + NADPH <=> 5,10-methylene-THF + NADP+  (cytosol)
   Genes: MTHFD1
   Evidence: PMID 12937168, 14597174, 15033905, 16171773, 23838, 3053686, 8218174

6. MAR04446, EC 1.5.1.20
   5,10-methylene-THF + 2 H+ + NADPH => 5-methyl-THF + NADP+  (cytosol)
   Genes: MTHFR
   Evidence: PMID 7920641

7. MAR04448, EC 1.5.1.20
   5,10-methylene-THF + 2 H+ + NADH => 5-methyl-THF + NAD+  (cytosol)
   Genes: MTHFR
   Evidence: PMID 1119805, 2383427

8. MAR08144, EC 1.5.1.5
   5,10-methenyl-THF + NADH <=> 5,10-methylene-THF + NAD+  (cytosol)
   Genes: MTHFD1

9. MAR04333, EC 1.5.1.3
   dihydrofolate + H+ + NADPH <=> NADP+ + THF  (cytosol)
   Genes: DHFR2 or DHFR
   Evidence: PMID 15153070, 16171773, 1631094, 6882460, 962851

10. MAR04338, EC 3.5.4.9, 6.3.4.3
   ATP + formate + THF => 10-formyl-THF + ADP + Pi  (cytosol)
   Genes: MTHFD1
   Evidence: PMID 12024029, 16171773, 3053686

11. MAR04336, EC 1.5.1.6
   10-formyl-THF + H2O + NADP+ => CO2 + H+ + NADPH + THF  (cytosol)
   Genes: ALDH1L2 or ALDH1L1
   Evidence: PMID 10204077, 12065246, 2733692, 3196754 Closed in the default model.

12. MAR08108, EC 6.3.2.17
   4 ATP + 4 glutamate + THF => 4 ADP + 4 H+ + pentaglutamyl-folate(THF) + 4 Pi  (cytosol)
   Genes: FPGS Closed in the default model.

13. MAR08109, EC 6.3.2.17
   ATP + glutamate + pentaglutamyl-folate(THF) => ADP + H+ + hexaglutamyl-folate(THF) + Pi  (cytosol)
   Genes: FPGS Closed in the default model.

14. MAR08110, EC 6.3.2.17
   ATP + glutamate + hexaglutamyl-folate(THF) => ADP + H+ + heptaglutamyl-folate(THF) + Pi  (cytosol)
   Genes: FPGS Closed in the default model.

15. MAR04503, EC 3.5.4.9
   10-formyl-THF + H+ <=> 5,10-methenyl-THF + H2O  (cytosol)
   Genes: MTHFD1
   Evidence: PMID 12937168, 16171773, 3053686

16. MAR03929, EC 4.3.1.4
   5,10-methenyl-THF + NH3 => 5-formiminotetrahydrofolate + H+  (cytosol)
   Genes: FTCD
   Evidence: PMID 10673422, 10773664, 14697341, 15272307, 7050870 Closed in the default model.

17. MAR07908, EC 6.3.2.17
   10-formyl-THF + 4 ATP + 4 glutamate => 10-formyl-THF-glu(5) + 4 ADP + 4 H+ + 4 Pi  (cytosol)
   Genes: FPGS Closed in the default model.

18. MAR07910, EC 6.3.2.17
   10-formyl-THF-glu(5) + ATP + glutamate => 10-formyl-THF-glu(6) + ADP + H+ + Pi  (cytosol)
   Genes: FPGS Closed in the default model.

19. MAR07912, EC 6.3.2.17
   10-formyl-THF-glu(6) + ATP + glutamate => 10-formyl-THF-glu(7) + ADP + H+ + Pi  (cytosol)
   Genes: FPGS Closed in the default model.

20. MAR04655, EC 1.5.1.3
   folate + NADPH <=> dihydrofolate + NADP+  (cytosol)
   Genes: DHFR2 or DHFR
   Evidence: PMID 15153070, 16171773, 1631094, 4396284, 6882460, 962851

21. MAR08105, EC 6.3.2.17
   4 ATP + dihydrofolate + 4 glutamate => 4 ADP + 4 H+ + pentaglutamyl-folate(DHF) + 4 Pi  (cytosol)
   Genes: FPGS Closed in the default model.

22. MAR08106, EC 6.3.2.17
   ATP + glutamate + pentaglutamyl-folate(DHF) => ADP + H+ + hexaglutamyl-folate(DHF) + Pi  (cytosol)
   Genes: FPGS Closed in the default model.

23. MAR08107, EC 6.3.2.17
   ATP + glutamate + hexaglutamyl-folate(DHF) => ADP + H+ + heptaglutamyl-folate(DHF) + Pi  (cytosol)
   Genes: FPGS Closed in the default model.

24. MAR04656, EC 1.5.1.3
   folate + NADPH => dihydrofolate + NADP+  (mitochondria)
   Genes: DHFR2 or DHFR
   Evidence: PMID 15153070, 16171773, 1631094, 4396284, 6882460, 962851

25. MAR04335, EC 1.5.1.3
   dihydrofolate + H+ + NADPH <=> NADP+ + THF  (mitochondria)
   Genes: DHFR2 or DHFR
   Evidence: PMID 15153070, 16171773, 1631094, 6882460, 962851

26. MAR03923, EC 1.8.1.4, 2.1.2.10
   glycine + NAD+ + THF => 5,10-methylene-THF + CO2 + H+ + NADH + NH3  (mitochondria)
   Genes: DLD and GCSH and AMT and GLDC
   Evidence: PMID 7916605

27. MAR04440, EC 1.5.1.15
   5,10-methenyl-THF + NADH <=> 5,10-methylene-THF + NAD+  (mitochondria)
   Genes: MTHFD2 or MTHFD2L
   Evidence: PMID 12024029, 1392622, 16171773, 3258307, 8218174

28. MAR04444, EC 1.5.1.5
   5,10-methenyl-THF + NADPH <=> 5,10-methylene-THF + NADP+  (mitochondria)
   Genes: MTHFD2 or MTHFD1 or MTHFD1L
   Evidence: PMID 12937168, 14597174, 15033905, 16171773, 23838, 3053686, 8218174

29. MAR04340, EC 3.5.4.9, 6.3.4.3
   ATP + formate + THF => 10-formyl-THF + ADP + Pi  (mitochondria)
   Genes: MTHFD2 or MTHFD1L or MTHFD2L
   Evidence: PMID 12024029, 16171773, 3053686 Closed in the default model.

30. MAR04505, EC 3.5.4.9
   10-formyl-THF + H+ => 5,10-methenyl-THF + H2O  (mitochondria)
   Genes: MTHFD2 or MTHFD1L or MTHFD2L
   Evidence: PMID 12937168, 16171773, 3053686 Closed in the default model.

31. MAR04665, EC 2.1.2.10
   5,10-methenyl-THF + H2O => 5-formyl-THF + H+  (mitochondria)
   Genes: DLD and GCSH and AMT and GLDC
   Evidence: PMID 7916605

32. MAR04666, EC 6.3.3.2
   5-formyl-THF + ATP => 5,10-methenyl-THF + ADP + Pi  (mitochondria)
   Genes: MTHFS
   Evidence: PMID 12207015, 12764149, 8522195

33. MAR07909, EC 6.3.2.17
   10-formyl-THF + 4 ATP + 4 glutamate => 10-formyl-THF-glu(5) + 4 ADP + 4 H+ + 4 Pi  (mitochondria)
   Genes: FPGS Closed in the default model.

34. MAR07911, EC 6.3.2.17
   10-formyl-THF-glu(5) + ATP + glutamate => 10-formyl-THF-glu(6) + ADP + H+ + Pi  (mitochondria)
   Genes: FPGS Closed in the default model.

35. MAR07913, EC 6.3.2.17
   10-formyl-THF-glu(6) + ATP + glutamate => 10-formyl-THF-glu(7) + ADP + H+ + Pi  (mitochondria)
   Genes: FPGS Closed in the default model.

36. MAR08115, EC 6.3.2.17
   4 ATP + 4 glutamate + THF => 4 ADP + 4 H+ + pentaglutamyl-folate(THF) + 4 Pi  (mitochondria)
   Genes: FPGS Closed in the default model.

37. MAR08116, EC 6.3.2.17
   ATP + glutamate + pentaglutamyl-folate(THF) => ADP + H+ + hexaglutamyl-folate(THF) + Pi  (mitochondria)
   Genes: FPGS Closed in the default model.

38. MAR08117, EC 6.3.2.17
   ATP + glutamate + hexaglutamyl-folate(THF) => ADP + H+ + heptaglutamyl-folate(THF) + Pi  (mitochondria)
   Genes: FPGS Closed in the default model.

39. MAR08112, EC 6.3.2.17
   4 ATP + dihydrofolate + 4 glutamate => 4 ADP + 4 H+ + pentaglutamyl-folate(DHF) + 4 Pi  (mitochondria)
   Genes: FPGS Closed in the default model.

40. MAR08113, EC 6.3.2.17
   ATP + glutamate + pentaglutamyl-folate(DHF) => ADP + H+ + hexaglutamyl-folate(DHF) + Pi  (mitochondria)
   Genes: FPGS Closed in the default model.

41. MAR08114, EC 6.3.2.17
   ATP + glutamate + hexaglutamyl-folate(DHF) => ADP + H+ + heptaglutamyl-folate(DHF) + Pi  (mitochondria)
   Genes: FPGS Closed in the default model.

42. MAR09726, EC 2.1.2.5
   5-formyl-THF + glutamate => H+ + THF + N-formyl-L-glutamate  (cytosol)
   Genes: FTCD Closed in the default model.

43. MAR07922, EC 3.4.19.9
   10-formyl-THF-glu(7) + H2O => 10-formyl-THF-glu(6) + glutamate  (extracellular)
   Genes: GGH Closed in the default model.

44. MAR07921, EC 3.4.19.9
   10-formyl-THF-glu(6) + H2O => 10-formyl-THF-glu(5) + glutamate  (extracellular)
   Genes: GGH Closed in the default model.

45. MAR07920, EC 3.4.19.9
   10-formyl-THF-glu(5) + 4 H2O => 10-formyl-THF + 4 glutamate  (extracellular)
   Genes: GGH Closed in the default model.

46. MAR07925, EC 3.4.19.9
   10-formyl-THF-glu(7) + H2O => 10-formyl-THF-glu(6) + glutamate  (lysosome)
   Genes: GGH Closed in the default model.

47. MAR07919, EC 3.4.19.9
   10-formyl-THF-glu(6) + H2O => 10-formyl-THF-glu(5) + glutamate  (lysosome)
   Genes: GGH Closed in the default model.

48. MAR07916, EC 3.4.19.9
   10-formyl-THF-glu(5) + 4 H2O => 10-formyl-THF + 4 glutamate  (lysosome)
   Genes: GGH Closed in the default model.

49. MAR08139, EC 3.4.19.9
   H2O + heptaglutamyl-folate(DHF) => glutamate + hexaglutamyl-folate(DHF)  (extracellular)
   Genes: GGH

50. MAR08135, EC 3.4.19.9
   H2O + hexaglutamyl-folate(DHF) => glutamate + pentaglutamyl-folate(DHF)  (extracellular)
   Genes: GGH Closed in the default model.

51. MAR08129, EC 3.4.19.9
   4 H2O + pentaglutamyl-folate(DHF) => dihydrofolate + 4 glutamate  (extracellular)
   Genes: GGH

52. MAR08140, EC 3.4.19.9
   H2O + heptaglutamyl-folate(DHF) => glutamate + hexaglutamyl-folate(DHF)  (lysosome)
   Genes: GGH Closed in the default model.

53. MAR08136, EC 3.4.19.9
   H2O + hexaglutamyl-folate(DHF) => glutamate + pentaglutamyl-folate(DHF)  (lysosome)
   Genes: GGH Closed in the default model.

54. MAR08130, EC 3.4.19.9
   4 H2O + pentaglutamyl-folate(DHF) => dihydrofolate + 4 glutamate  (lysosome)
   Genes: GGH Closed in the default model.

55. MAR08141, EC 3.4.19.9
   H2O + heptaglutamyl-folate(THF) => glutamate + hexaglutamyl-folate(THF)  (extracellular)
   Genes: GGH Closed in the default model.

56. MAR08137, EC 3.4.19.9
   H2O + hexaglutamyl-folate(THF) => glutamate + pentaglutamyl-folate(THF)  (extracellular)
   Genes: GGH Closed in the default model.

57. MAR08132, EC 3.4.19.9
   4 H2O + pentaglutamyl-folate(THF) => 4 glutamate + THF  (extracellular)
   Genes: GGH

58. MAR08142, EC 3.4.19.9
   H2O + heptaglutamyl-folate(THF) => glutamate + hexaglutamyl-folate(THF)  (lysosome)
   Genes: GGH Closed in the default model.

59. MAR08138, EC 3.4.19.9
   H2O + hexaglutamyl-folate(THF) => glutamate + pentaglutamyl-folate(THF)  (lysosome)
   Genes: GGH Closed in the default model.

60. MAR08133, EC 3.4.19.9
   4 H2O + pentaglutamyl-folate(THF) => 4 glutamate + THF  (lysosome)
   Genes: GGH Closed in the default model.

61. MAR08143, EC 6.3.3.2
   5-formyl-THF + ATP => 5,10-methenyl-THF + ADP + Pi  (cytosol)
   Genes: MTHFS

62. MAR08758, EC 1.5.1.6
   formate + NAD+ => CO2 + NADH  (cytosol)
   Genes: ALDH1L2 or ALDH1L1 Closed in the default model.

Genes: DLD, GCSH, AMT, GLDC, QDPR, FTCD, DHFR2, DHFR, ALDH1L2, ALDH1L1, MTHFD1, MTHFD2, MTHFD1L, MTHFD2L, MTHFR, MTHFS, FPGS, GGH

Subsystem: Folate metabolism